Phenylalanine metabolism in Helicobacter pylori 2017
Subsystem of Path2Models BMID000000142361, a genome-scale metabolic model of Helicobacter pylori 2017. It holds 6 reactions and 3 genes.
The model assigns no subsystems; reactions are grouped by the KEGG pathway of their KEGG reaction, so a group may be only a fragment of its pathway. Arrows are two-way because the pipeline did not curate directions.

reaction | equation | compartment | EC | gene rule | PMID
L-Phenylalanine:2-oxoglutarate aminotransferase | 2-oxoglutarate + L-phenylalanine <-> keto-phenylpyruvate + L-glutamate | intracellular | 2.6.1.1, 2.6.1.24, 2.6.1.42, 2.6.1.5, 2.6.1.57, 2.6.1.58, 2.6.1.60, 2.6.1.7, 2.6.1.9 | hp2017_0660 | -
D-phenylalanine:acceptor oxidoreductase (deaminating) | H2O + D-phenylalanine zwitterion + an oxidized electron acceptor <-> NH4(+) + keto-phenylpyruvate + AH2 | intracellular | 1.4.99.1 | hp2017_0926 | -
2-phenylacetamide amidohydrolase | H(+) + H2O + 2-phenylacetamide <-> H(+) + NH4(+) + phenylacetate | intracellular | 3.5.1.4 | hp2017_0301 | -
L-phenylalanine:NAD+ oxidoreductase (deaminating) | H2O + NAD(+) + L-phenylalanine <-> H(+) + NADH(2-) + NH4(+) + keto-phenylpyruvate | intracellular | 1.4.1.20, 1.4.1.9 | hp2017_0660 | -
L-Phenylalanine:oxygen oxidoreductase (deaminating) | H2O + dioxygen + L-phenylalanine <-> NH4(+) + keto-phenylpyruvate + hydrogen peroxide | intracellular | 1.4.3.2 | hp2017_0660 | -
L-phenylalanine:pyruvate aminotransferase | pyruvate + L-phenylalanine <-> keto-phenylpyruvate + L-alanine zwitterion | intracellular | 2.6.1.58 | hp2017_0660 | -